A KEGG organism pathway
Organism: Burkholderia aenigmatica (Prokaryotes > Bacteria > Betaproteobacteria > Burkholderia) (part 1 of 11)
Derived from the reference map by orthology, which does not show that the pathway is active here.

## Reaction sequence 1
1. Acetyl-[acyl-carrier protein] + Malonyl-[acyl-carrier protein] <=> Acetoacetyl-[acp]. Acetyl-[acyl-carrier protein] + Malonyl-[acyl-carrier protein] <=> Acetoacetyl-[acp] + CO2 + Acyl-carrier protein (R04355, EC 2.3.1.179). Catalysed by 3-oxoacyl-[acyl-carrier-protein] synthase II: fabF (L3V59_05600), fabF (L3V59_40890).
2. Acetoacetyl-[acp] <=> (3R)-3-Hydroxybutanoyl-[acyl-carrier protein]. (3R)-3-Hydroxybutanoyl-[acyl-carrier protein] + NADP+ <=> Acetoacetyl-[acp] + NADPH + H+ (R04533, EC 1.1.1.100). Catalysed by 3-oxoacyl-[acyl-carrier protein] reductase: fabG (L3V59_05590), L3V59_07740, L3V59_13400, L3V59_13850, L3V59_14030, L3V59_14350, fabG (L3V59_15810), L3V59_21820, L3V59_24415, L3V59_32895, L3V59_37170.
3. (3R)-3-Hydroxybutanoyl-[acyl-carrier protein] <=> But-2-enoyl-[acyl-carrier protein]. (3R)-3-Hydroxybutanoyl-[acyl-carrier protein] <=> But-2-enoyl-[acyl-carrier protein] + H2O (R04428, EC 4.2.1.59). Catalysed by 3-hydroxyacyl-[acyl-carrier-protein] dehydratase: fabZ (L3V59_11480).
4. But-2-enoyl-[acyl-carrier protein] <=> Butyryl-[acp]. Butyryl-[acp] + NAD+ <=> But-2-enoyl-[acyl-carrier protein] + NADH + H+ (R04429, EC 1.3.1.9). Catalysed by enoyl-[acyl-carrier protein] reductase I: fabI (L3V59_32125), fabI (L3V59_44115); enoyl-[acyl-carrier protein] reductase / trans-2-enoyl-CoA reductase (NAD+): fabV (L3V59_28200). Alternatively: Butyryl-[acp] + NADP+ <=> But-2-enoyl-[acyl-carrier protein] + NADPH + H+ (R04430, EC 1.3.1.10). Catalysed by enoyl-[acyl-carrier protein] reductase I: fabI.
5. Butyryl-[acp] + Malonyl-[acyl-carrier protein] <=> 3-Oxohexanoyl-[acp]. Butyryl-[acp] + Malonyl-[acyl-carrier protein] <=> 3-Oxohexanoyl-[acp] + CO2 + Acyl-carrier protein (R04952, EC 2.3.1.179). Catalysed by 3-oxoacyl-[acyl-carrier-protein] synthase II: fabF.
6. 3-Oxohexanoyl-[acp] <=> (3R)-3-Hydroxyhexanoyl-[acyl-carrier protein]. (3R)-3-Hydroxyhexanoyl-[acyl-carrier protein] + NADP+ <=> 3-Oxohexanoyl-[acp] + NADPH + H+ (R04953, EC 1.1.1.100). Catalysed by 3-oxoacyl-[acyl-carrier protein] reductase: fabG, L3V59_07740, L3V59_13400, L3V59_13850, L3V59_14030, L3V59_14350, L3V59_21820, L3V59_24415, L3V59_32895, L3V59_37170.
7. (3R)-3-Hydroxyhexanoyl-[acyl-carrier protein] <=> trans-Hex-2-enoyl-[acp]. (3R)-3-Hydroxyhexanoyl-[acyl-carrier protein] <=> trans-Hex-2-enoyl-[acp] + H2O (R04954, EC 4.2.1.59). Catalysed by 3-hydroxyacyl-[acyl-carrier-protein] dehydratase: fabZ.
8. trans-Hex-2-enoyl-[acp] <=> Hexanoyl-[acp]. Hexanoyl-[acp] + NAD+ <=> trans-Hex-2-enoyl-[acp] + NADH + H+ (R04955, EC 1.3.1.9). Catalysed by enoyl-[acyl-carrier protein] reductase I: fabI; enoyl-[acyl-carrier protein] reductase / trans-2-enoyl-CoA reductase (NAD+): fabV. Alternatively: Hexanoyl-[acp] + NADP+ <=> trans-Hex-2-enoyl-[acp] + NADPH + H+ (R04956, EC 1.3.1.10). Catalysed by enoyl-[acyl-carrier protein] reductase I: fabI.
9. Hexanoyl-[acp] + Malonyl-[acyl-carrier protein] <=> 3-Oxooctanoyl-[acp]. Hexanoyl-[acp] + Malonyl-[acyl-carrier protein] <=> 3-Oxooctanoyl-[acp] + CO2 + Acyl-carrier protein (R04957, EC 2.3.1.179). Catalysed by 3-oxoacyl-[acyl-carrier-protein] synthase II: fabF.
10. 3-Oxooctanoyl-[acp] <=> (3R)-3-Hydroxyoctanoyl-[acyl-carrier protein]. (3R)-3-Hydroxyoctanoyl-[acyl-carrier protein] + NADP+ <=> 3-Oxooctanoyl-[acp] + NADPH + H+ (R04536, EC 1.1.1.100). Catalysed by 3-oxoacyl-[acyl-carrier protein] reductase: fabG, L3V59_07740, L3V59_13400, L3V59_13850, L3V59_14030, L3V59_14350, L3V59_21820, L3V59_24415, L3V59_32895, L3V59_37170.
11. (3R)-3-Hydroxyoctanoyl-[acyl-carrier protein] <=> trans-Oct-2-enoyl-[acp]. (3R)-3-Hydroxyoctanoyl-[acyl-carrier protein] <=> trans-Oct-2-enoyl-[acp] + H2O (R04537, EC 4.2.1.59). Catalysed by 3-hydroxyacyl-[acyl-carrier-protein] dehydratase: fabZ.
12. trans-Oct-2-enoyl-[acp] <=> Octanoyl-[acp]. Octanoyl-[acp] + NAD+ <=> trans-Oct-2-enoyl-[acp] + NADH + H+ (R04958, EC 1.3.1.9). Catalysed by enoyl-[acyl-carrier protein] reductase I: fabI; enoyl-[acyl-carrier protein] reductase / trans-2-enoyl-CoA reductase (NAD+): fabV. Alternatively: Octanoyl-[acp] + NADP+ <=> trans-Oct-2-enoyl-[acp] + NADPH + H+ (R04959, EC 1.3.1.10). Catalysed by enoyl-[acyl-carrier protein] reductase I: fabI.
13. Octanoyl-[acp] + Malonyl-[acyl-carrier protein] <=> 3-Oxodecanoyl-[acp]. Octanoyl-[acp] + Malonyl-[acyl-carrier protein] <=> 3-Oxodecanoyl-[acp] + CO2 + Acyl-carrier protein (R04960, EC 2.3.1.179). Catalysed by 3-oxoacyl-[acyl-carrier-protein] synthase II: fabF.
14. 3-Oxodecanoyl-[acp] <=> (3R)-3-Hydroxydecanoyl-[acyl-carrier protein]. (3R)-3-Hydroxydecanoyl-[acyl-carrier protein] + NADP+ <=> 3-Oxodecanoyl-[acp] + NADPH (R04534, EC 1.1.1.100). Catalysed by 3-oxoacyl-[acyl-carrier protein] reductase: fabG, L3V59_07740, L3V59_13400, L3V59_13850, L3V59_14030, L3V59_14350, L3V59_21820, L3V59_24415, L3V59_32895, L3V59_37170.
15. (3R)-3-Hydroxydecanoyl-[acyl-carrier protein] <=> trans-Dec-2-enoyl-[acp]. (3R)-3-Hydroxydecanoyl-[acyl-carrier protein] <=> trans-Dec-2-enoyl-[acp] + H2O (R04535, EC 4.2.1.59). Catalysed by 3-hydroxyacyl-[acyl-carrier-protein] dehydratase: fabZ.
16. trans-Dec-2-enoyl-[acp] <=> Decanoyl-[acp]. Decanoyl-[acp] + NAD+ <=> trans-Dec-2-enoyl-[acp] + NADH + H+ (R04961, EC 1.3.1.9). Catalysed by enoyl-[acyl-carrier protein] reductase I: fabI; enoyl-[acyl-carrier protein] reductase / trans-2-enoyl-CoA reductase (NAD+): fabV. Alternatively: Decanoyl-[acp] + NADP+ <=> trans-Dec-2-enoyl-[acp] + NADPH + H+ (R04962, EC 1.3.1.10). Catalysed by enoyl-[acyl-carrier protein] reductase I: fabI.
17. Decanoyl-[acp] + Malonyl-[acyl-carrier protein] <=> 3-Oxododecanoyl-[acp]. Decanoyl-[acp] + Malonyl-[acyl-carrier protein] <=> 3-Oxododecanoyl-[acp] + CO2 + Acyl-carrier protein (R04963, EC 2.3.1.179). Catalysed by 3-oxoacyl-[acyl-carrier-protein] synthase II: fabF.
18. 3-Oxododecanoyl-[acp] <=> (3R)-3-Hydroxydodecanoyl-[acyl-carrier protein]. (3R)-3-Hydroxydodecanoyl-[acyl-carrier protein] + NADP+ <=> 3-Oxododecanoyl-[acp] + NADPH + H+ (R04964, EC 1.1.1.100). Catalysed by 3-oxoacyl-[acyl-carrier protein] reductase: fabG, L3V59_07740, L3V59_13400, L3V59_13850, L3V59_14030, L3V59_14350, L3V59_21820, L3V59_24415, L3V59_32895, L3V59_37170.
19. (3R)-3-Hydroxydodecanoyl-[acyl-carrier protein] <=> trans-Dodec-2-enoyl-[acp]. (3R)-3-Hydroxydodecanoyl-[acyl-carrier protein] <=> trans-Dodec-2-enoyl-[acp] + H2O (R04965, EC 4.2.1.59). Catalysed by 3-hydroxyacyl-[acyl-carrier-protein] dehydratase: fabZ.
20. trans-Dodec-2-enoyl-[acp] <=> Dodecanoyl-[acyl-carrier protein]. Dodecanoyl-[acyl-carrier protein] + NAD+ <=> trans-Dodec-2-enoyl-[acp] + NADH + H+ (R04724, EC 1.3.1.9). Catalysed by enoyl-[acyl-carrier protein] reductase I: fabI; enoyl-[acyl-carrier protein] reductase / trans-2-enoyl-CoA reductase (NAD+): fabV. Alternatively: Dodecanoyl-[acyl-carrier protein] + NADP+ <=> trans-Dodec-2-enoyl-[acp] + NADPH + H+ (R04725, EC 1.3.1.10). Catalysed by enoyl-[acyl-carrier protein] reductase I: fabI.
21. Dodecanoyl-[acyl-carrier protein] + Malonyl-[acyl-carrier protein] <=> 3-Oxotetradecanoyl-[acp]. Dodecanoyl-[acyl-carrier protein] + Malonyl-[acyl-carrier protein] <=> 3-Oxotetradecanoyl-[acp] + CO2 + Acyl-carrier protein (R04726, EC 2.3.1.179). Catalysed by 3-oxoacyl-[acyl-carrier-protein] synthase II: fabF.
22. 3-Oxotetradecanoyl-[acp] <=> (3R)-3-Hydroxytetradecanoyl-[acyl-carrier protein]. (3R)-3-Hydroxytetradecanoyl-[acyl-carrier protein] + NADP+ <=> 3-Oxotetradecanoyl-[acp] + NADPH + H+ (R04566, EC 1.1.1.100). Catalysed by 3-oxoacyl-[acyl-carrier protein] reductase: fabG, L3V59_07740, L3V59_13400, L3V59_13850, L3V59_14030, L3V59_14350, L3V59_21820, L3V59_24415, L3V59_32895, L3V59_37170.
23. (3R)-3-Hydroxytetradecanoyl-[acyl-carrier protein] <=> trans-Tetradec-2-enoyl-[acp]. (3R)-3-Hydroxytetradecanoyl-[acyl-carrier protein] <=> trans-Tetradec-2-enoyl-[acp] + H2O (R04568, EC 4.2.1.59). Catalysed by 3-hydroxyacyl-[acyl-carrier-protein] dehydratase: fabZ.
24. trans-Tetradec-2-enoyl-[acp] <=> Tetradecanoyl-[acp]. Tetradecanoyl-[acp] + NAD+ <=> trans-Tetradec-2-enoyl-[acp] + NADH + H+ (R04966, EC 1.3.1.9). Catalysed by enoyl-[acyl-carrier protein] reductase I: fabI; enoyl-[acyl-carrier protein] reductase / trans-2-enoyl-CoA reductase (NAD+): fabV. Alternatively: Tetradecanoyl-[acp] + NADP+ <=> trans-Tetradec-2-enoyl-[acp] + NADPH + H+ (R04967, EC 1.3.1.10). Catalysed by enoyl-[acyl-carrier protein] reductase I: fabI.
25. Tetradecanoyl-[acp] + Malonyl-[acyl-carrier protein] <=> 3-Oxohexadecanoyl-[acp]. Tetradecanoyl-[acp] + Malonyl-[acyl-carrier protein] <=> 3-Oxohexadecanoyl-[acp] + CO2 + Acyl-carrier protein (R04968, EC 2.3.1.179). Catalysed by 3-oxoacyl-[acyl-carrier-protein] synthase II: fabF.
26. 3-Oxohexadecanoyl-[acp] <=> (3R)-3-Hydroxypalmitoyl-[acyl-carrier protein]. (3R)-3-Hydroxypalmitoyl-[acyl-carrier protein] + NADP+ <=> 3-Oxohexadecanoyl-[acp] + NADPH + H+ (R04543, EC 1.1.1.100). Catalysed by 3-oxoacyl-[acyl-carrier protein] reductase: fabG, L3V59_07740, L3V59_13400, L3V59_13850, L3V59_14030, L3V59_14350, L3V59_21820, L3V59_24415, L3V59_32895, L3V59_37170.
27. (3R)-3-Hydroxypalmitoyl-[acyl-carrier protein] <=> trans-Hexadec-2-enoyl-[acp]. (3R)-3-Hydroxypalmitoyl-[acyl-carrier protein] <=> trans-Hexadec-2-enoyl-[acp] + H2O (R04544, EC 4.2.1.59). Catalysed by 3-hydroxyacyl-[acyl-carrier-protein] dehydratase: fabZ.
28. trans-Hexadec-2-enoyl-[acp] <=> Hexadecanoyl-[acp]. Hexadecanoyl-[acp] + NAD+ <=> trans-Hexadec-2-enoyl-[acp] + NADH + H+ (R04969, EC 1.3.1.9). Catalysed by enoyl-[acyl-carrier protein] reductase I: fabI; enoyl-[acyl-carrier protein] reductase / trans-2-enoyl-CoA reductase (NAD+): fabV. Alternatively: Hexadecanoyl-[acp] + NADP+ <=> trans-Hexadec-2-enoyl-[acp] + NADPH + H+ (R04970, EC 1.3.1.10). Catalysed by enoyl-[acyl-carrier protein] reductase I: fabI.

## Reaction sequence 2
1. Palmitoyl-CoA <=> trans-Hexadec-2-enoyl-CoA. Palmitoyl-CoA + FAD <=> trans-Hexadec-2-enoyl-CoA + FADH2 (R01279, EC 1.3.8.7). Catalysed by acyl-CoA dehydrogenase: L3V59_09090, L3V59_18835, L3V59_19815, L3V59_30085, L3V59_37665, L3V59_38290, L3V59_39005.
2. trans-Hexadec-2-enoyl-CoA <=> (S)-3-Hydroxyhexadecanoyl-CoA. (S)-3-Hydroxyhexadecanoyl-CoA <=> trans-Hexadec-2-enoyl-CoA + H2O (R04738, EC 4.2.1.17). Catalysed by enoyl-CoA hydratase: L3V59_02510.
3. (S)-3-Hydroxyhexadecanoyl-CoA <=> 3-Oxopalmitoyl-CoA. (S)-3-Hydroxyhexadecanoyl-CoA + NAD+ <=> 3-Oxopalmitoyl-CoA + NADH + H+ (R04737, EC 1.1.1.35). Catalysed by 3-hydroxyacyl-CoA dehydrogenase: L3V59_10880, L3V59_15615, L3V59_16535.
4. 3-Oxopalmitoyl-CoA <=> Tetradecanoyl-CoA + Acetyl-CoA. Tetradecanoyl-CoA + Acetyl-CoA <=> CoA + 3-Oxopalmitoyl-CoA (R03991, EC 2.3.1.16). Catalysed by acetyl-CoA acyltransferase: L3V59_15610.
5. Tetradecanoyl-CoA <=> trans-Tetradec-2-enoyl-CoA. Tetradecanoyl-CoA + FAD <=> trans-Tetradec-2-enoyl-CoA + FADH2 (R03990, EC 1.3.8.7). Catalysed by acyl-CoA dehydrogenase: L3V59_09090, L3V59_18835, L3V59_19815, L3V59_30085, L3V59_37665, L3V59_38290, L3V59_39005.
6. trans-Tetradec-2-enoyl-CoA <=> (S)-3-Hydroxytetradecanoyl-CoA. (S)-3-Hydroxytetradecanoyl-CoA <=> trans-Tetradec-2-enoyl-CoA + H2O (R04740, EC 4.2.1.17). Catalysed by enoyl-CoA hydratase: L3V59_02510.
7. (S)-3-Hydroxytetradecanoyl-CoA <=> 3-Oxotetradecanoyl-CoA. (S)-3-Hydroxytetradecanoyl-CoA + NAD+ <=> 3-Oxotetradecanoyl-CoA + NADH (R04739, EC 1.1.1.35). Catalysed by 3-hydroxyacyl-CoA dehydrogenase: L3V59_10880, L3V59_15615, L3V59_16535.
8. 3-Oxotetradecanoyl-CoA <=> Lauroyl-CoA + Acetyl-CoA. Lauroyl-CoA + Acetyl-CoA <=> CoA + 3-Oxotetradecanoyl-CoA (R03858, EC 2.3.1.16). Catalysed by acetyl-CoA acyltransferase: L3V59_15610.
9. Lauroyl-CoA <=> 2-trans-Dodecenoyl-CoA. Lauroyl-CoA + FAD <=> 2-trans-Dodecenoyl-CoA + FADH2 (R03857, EC 1.3.8.7). Catalysed by acyl-CoA dehydrogenase: L3V59_09090, L3V59_18835, L3V59_19815, L3V59_30085, L3V59_37665, L3V59_38290, L3V59_39005.
10. 2-trans-Dodecenoyl-CoA <=> (S)-3-Hydroxydodecanoyl-CoA. (S)-3-Hydroxydodecanoyl-CoA <=> 2-trans-Dodecenoyl-CoA + H2O (R04170, EC 4.2.1.17). Catalysed by enoyl-CoA hydratase: L3V59_02510.
11. (S)-3-Hydroxydodecanoyl-CoA <=> 3-Oxododecanoyl-CoA. (S)-3-Hydroxydodecanoyl-CoA + NAD+ <=> 3-Oxododecanoyl-CoA + NADH + H+ (R04741, EC 1.1.1.35). Catalysed by 3-hydroxyacyl-CoA dehydrogenase: L3V59_10880, L3V59_15615, L3V59_16535.
12. 3-Oxododecanoyl-CoA <=> Decanoyl-CoA + Acetyl-CoA. Decanoyl-CoA + Acetyl-CoA <=> CoA + 3-Oxododecanoyl-CoA (R04742, EC 2.3.1.16). Catalysed by acetyl-CoA acyltransferase: L3V59_15610.
13. Decanoyl-CoA <=> trans-Dec-2-enoyl-CoA. Decanoyl-CoA + FAD <=> trans-Dec-2-enoyl-CoA + FADH2 (R04754, EC 1.3.8.7). Catalysed by acyl-CoA dehydrogenase: L3V59_09090, L3V59_18835, L3V59_19815, L3V59_30085, L3V59_37665, L3V59_38290, L3V59_39005.
14. trans-Dec-2-enoyl-CoA <=> (S)-Hydroxydecanoyl-CoA. (S)-Hydroxydecanoyl-CoA <=> trans-Dec-2-enoyl-CoA + H2O (R04744, EC 4.2.1.17). Catalysed by enoyl-CoA hydratase: L3V59_02510.
15. (S)-Hydroxydecanoyl-CoA <=> 3-Oxodecanoyl-CoA. (S)-Hydroxydecanoyl-CoA + NAD+ <=> 3-Oxodecanoyl-CoA + NADH + H+ (R04743, EC 1.1.1.35). Catalysed by 3-hydroxyacyl-CoA dehydrogenase: L3V59_10880, L3V59_15615, L3V59_16535.
16. 3-Oxodecanoyl-CoA <=> Octanoyl-CoA + Acetyl-CoA. Octanoyl-CoA + Acetyl-CoA <=> CoA + 3-Oxodecanoyl-CoA (R03778, EC 2.3.1.16). Catalysed by acetyl-CoA acyltransferase: L3V59_15610.
17. Octanoyl-CoA <=> trans-Oct-2-enoyl-CoA. Octanoyl-CoA + FAD <=> trans-Oct-2-enoyl-CoA + FADH2 (R03777, EC 1.3.8.7). Catalysed by acyl-CoA dehydrogenase: L3V59_09090, L3V59_18835, L3V59_19815, L3V59_30085, L3V59_37665, L3V59_38290, L3V59_39005.
18. trans-Oct-2-enoyl-CoA <=> (S)-3-Hydroxyoctanoyl-CoA. (S)-3-Hydroxyoctanoyl-CoA <=> trans-Oct-2-enoyl-CoA + H2O (R04746, EC 4.2.1.17). Catalysed by enoyl-CoA hydratase: L3V59_02510.
19. (S)-3-Hydroxyoctanoyl-CoA <=> 3-Oxooctanoyl-CoA. (S)-3-Hydroxyoctanoyl-CoA + NAD+ <=> 3-Oxooctanoyl-CoA + NADH + H+ (R04745, EC 1.1.1.35). Catalysed by 3-hydroxyacyl-CoA dehydrogenase: L3V59_10880, L3V59_15615, L3V59_16535.
20. 3-Oxooctanoyl-CoA <=> Hexanoyl-CoA + Acetyl-CoA. Hexanoyl-CoA + Acetyl-CoA <=> CoA + 3-Oxooctanoyl-CoA (R04747, EC 2.3.1.16). Catalysed by acetyl-CoA acyltransferase: L3V59_15610.
21. Hexanoyl-CoA <=> trans-Hex-2-enoyl-CoA. Hexanoyl-CoA + FAD <=> trans-Hex-2-enoyl-CoA + FADH2 (R04751, EC 1.3.8.7). Catalysed by acyl-CoA dehydrogenase: L3V59_09090, L3V59_18835, L3V59_19815, L3V59_30085, L3V59_37665, L3V59_38290, L3V59_39005.
22. trans-Hex-2-enoyl-CoA <=> (S)-Hydroxyhexanoyl-CoA. (S)-Hydroxyhexanoyl-CoA <=> trans-Hex-2-enoyl-CoA + H2O (R04749, EC 4.2.1.17). Catalysed by enoyl-CoA hydratase: L3V59_02510.
23. (S)-Hydroxyhexanoyl-CoA <=> 3-Oxohexanoyl-CoA. (S)-Hydroxyhexanoyl-CoA + NAD+ <=> 3-Oxohexanoyl-CoA + NADH + H+ (R04748, EC 1.1.1.35). Catalysed by 3-hydroxyacyl-CoA dehydrogenase: L3V59_10880, L3V59_15615, L3V59_16535.
24. 3-Oxohexanoyl-CoA <=> Butanoyl-CoA + Acetyl-CoA. Acetyl-CoA + Butanoyl-CoA <=> CoA + 3-Oxohexanoyl-CoA (R01177, EC 2.3.1.16, 2.3.1.9). Catalysed by acetyl-CoA C-acetyltransferase: L3V59_10180, L3V59_10870, L3V59_15880, L3V59_19870, L3V59_20825, L3V59_21810, L3V59_21840, L3V59_36395, L3V59_37560, L3V59_38050; acetyl-CoA acyltransferase: L3V59_15610.
25. Butanoyl-CoA <=> Crotonoyl-CoA. Butanoyl-CoA + FAD <=> FADH2 + Crotonoyl-CoA (R01175, EC 1.3.8.7). Catalysed by acyl-CoA dehydrogenase: L3V59_09090, L3V59_18835, L3V59_19815, L3V59_30085, L3V59_37665, L3V59_38290, L3V59_39005.
26. Crotonoyl-CoA <=> (S)-3-Hydroxybutanoyl-CoA. (S)-3-Hydroxybutanoyl-CoA <=> Crotonoyl-CoA + H2O (R03026, EC 4.2.1.150, 4.2.1.17). Catalysed by enoyl-CoA hydratase: L3V59_02510; short-chain-enoyl-CoA hydratase: L3V59_28485, L3V59_29805.
27. (S)-3-Hydroxybutanoyl-CoA <=> Acetoacetyl-CoA. (S)-3-Hydroxybutanoyl-CoA + NAD+ <=> Acetoacetyl-CoA + NADH + H+ (R01975, EC 1.1.1.35). Catalysed by 3-hydroxyacyl-CoA dehydrogenase: L3V59_10880, L3V59_15615, L3V59_16535.
28. Acetoacetyl-CoA <=> Acetyl-CoA. 2 Acetyl-CoA <=> CoA + Acetoacetyl-CoA (R00238, EC 2.3.1.16, 2.3.1.9). Catalysed by acetyl-CoA C-acetyltransferase: L3V59_10180, L3V59_10870, L3V59_15880, L3V59_19870, L3V59_20825, L3V59_21810, L3V59_21840, L3V59_36395, L3V59_37560, L3V59_38050; acetyl-CoA acyltransferase: L3V59_15610.

## Reaction sequence 3
1. Catechol <=> 2-Hydroxymuconate semialdehyde. Catechol + Oxygen <=> 2-Hydroxymuconate semialdehyde (R00816, EC 1.13.11.2). Catalysed by catechol 2,3-dioxygenase: L3V59_23105, L3V59_30380.
2. 2-Hydroxymuconate semialdehyde <=> 2-Hydroxymuconate. 2-Hydroxymuconate semialdehyde + NAD+ + H2O <=> 2-Hydroxymuconate + NADH + H+ (R02762, EC 1.2.1.85). Catalysed by aminomuconate-semialdehyde/2-hydroxymuconate-6-semialdehyde dehydrogenase: L3V59_30390.
3. 2-Hydroxymuconate <=> gamma-Oxalocrotonate (R03966, EC 5.3.2.6). Catalysed by 4-oxalocrotonate tautomerase: L3V59_23350, L3V59_30415, L3V59_32925, L3V59_34210.
4. gamma-Oxalocrotonate <=> 2-Hydroxy-2,4-pentadienoate. gamma-Oxalocrotonate <=> 2-Hydroxy-2,4-pentadienoate + CO2 (R02602, EC 4.1.1.77). Catalysed by 2-oxo-3-hexenedioate decarboxylase: dmpH (L3V59_30410).
- Alternative to steps 2-4: 2-Hydroxymuconate semialdehyde <=> 2-Hydroxy-2,4-pentadienoate. 2-Hydroxy-2,4-pentadienoate + Formate <=> 2-Hydroxymuconate semialdehyde + H2O (R02604, EC 3.7.1.9). Catalysed by 2-hydroxymuconate-semialdehyde hydrolase: L3V59_23100, L3V59_30420.
5. 2-Hydroxy-2,4-pentadienoate <=> 4-Hydroxy-2-oxopentanoate. 2-Hydroxy-2,4-pentadienoate + H2O <=> 4-Hydroxy-2-oxopentanoate (R02601, EC 4.2.1.80). Catalysed by 2-keto-4-pentenoate hydratase: L3V59_23085, mhpD (L3V59_23185), L3V59_37695; 2-oxopent-4-enoate/cis-2-oxohex-4-enoate hydratase: dmpE (L3V59_21740), dmpE (L3V59_30395).
6. 4-Hydroxy-2-oxopentanoate <=> Pyruvate + Acetaldehyde. Acetaldehyde + Pyruvate <=> 4-Hydroxy-2-oxopentanoate (R00750, EC 4.1.3.39). Catalysed by 4-hydroxy 2-oxovalerate aldolase: dmpG (L3V59_23075), dmpG (L3V59_23175), dmpG (L3V59_37685); 4-hydroxy-2-oxovalerate/4-hydroxy-2-oxohexanoate aldolase: dmpG (L3V59_21750), dmpG (L3V59_30405).
7. Acetaldehyde <=> Acetyl-CoA. Acetaldehyde + CoA + NAD+ <=> Acetyl-CoA + NADH + H+ (R00228, EC 1.2.1.10). Catalysed by acetaldehyde dehydrogenase: L3V59_23080, L3V59_23180, L3V59_37690; acetaldehyde/propanal dehydrogenase: L3V59_21745, L3V59_30400.
8. New starting compound: 4-Methylcatechol <=> 2-Hydroxy-5-methyl-cis,cis-muconic semialdehyde. 4-Methylcatechol + Oxygen <=> 2-Hydroxy-5-methyl-cis,cis-muconic semialdehyde (R05295, EC 1.13.11.2). Catalysed by catechol 2,3-dioxygenase: L3V59_23105, L3V59_30380.
9. 2-Hydroxy-5-methyl-cis,cis-muconic semialdehyde <=> 2-Hydroxy-5-methyl-cis,cis-muconate. 2-Hydroxy-5-methyl-cis,cis-muconic semialdehyde + NAD+ + H2O <=> 2-Hydroxy-5-methyl-cis,cis-muconate + NADH + H+ (R05353, EC 1.2.1.85). Catalysed by aminomuconate-semialdehyde/2-hydroxymuconate-6-semialdehyde dehydrogenase: L3V59_30390.
10. 2-Hydroxy-5-methyl-cis,cis-muconate <=> 2-Oxo-5-methyl-cis-muconate (R05389, EC 5.3.2.6). Catalysed by 4-oxalocrotonate tautomerase: L3V59_23350, L3V59_30415, L3V59_32925, L3V59_34210.
11. 2-Oxo-5-methyl-cis-muconate <=> 2-Hydroxy-cis-hex-2,4-dienoate. 2-Oxo-5-methyl-cis-muconate <=> 2-Hydroxy-cis-hex-2,4-dienoate + CO2 (R05374, EC 4.1.1.77). Catalysed by 2-oxo-3-hexenedioate decarboxylase: dmpH.
- Alternative to steps 9-11: 2-Hydroxy-5-methyl-cis,cis-muconic semialdehyde <=> 2-Hydroxy-cis-hex-2,4-dienoate. 2-Hydroxy-5-methyl-cis,cis-muconic semialdehyde + H2O <=> Formate + 2-Hydroxy-cis-hex-2,4-dienoate (R05865, EC 3.7.1.9). Catalysed by 2-hydroxymuconate-semialdehyde hydrolase: L3V59_23100, L3V59_30420.
12. 2-Hydroxy-cis-hex-2,4-dienoate <=> 4-Hydroxy-2-oxohexanoic acid. 2-Hydroxy-cis-hex-2,4-dienoate + H2O <=> 4-Hydroxy-2-oxohexanoic acid (R05864, EC 4.2.1.132). Catalysed by 2-oxopent-4-enoate/cis-2-oxohex-4-enoate hydratase: dmpE.
13. 4-Hydroxy-2-oxohexanoic acid <=> Pyruvate + Propanal. Propanal + Pyruvate <=> 4-Hydroxy-2-oxohexanoic acid (R05298, EC 4.1.3.43). Catalysed by 4-hydroxy-2-oxovalerate/4-hydroxy-2-oxohexanoate aldolase: dmpG.
14. Propanal <=> Propanoyl-CoA. Propanal + NAD+ + CoA <=> Propanoyl-CoA + NADH + H+ (R09097, EC 1.2.1.87). Catalysed by acetaldehyde/propanal dehydrogenase: L3V59_21745, L3V59_30400.

## Reaction sequence 4
1. Acetyl-CoA + Oxaloacetate <=> Citrate. Citrate + CoA <=> Acetyl-CoA + H2O + Oxaloacetate (R00351, EC 2.3.3.1, 2.3.3.5). Catalysed by citrate synthase: L3V59_23300, gltA (L3V59_34660); 2-methylcitrate synthase: prpC (L3V59_28520).
2. Citrate <=> Isocitrate. Citrate <=> cis-Aconitate + H2O (R01325, EC 4.2.1.3). Catalysed by aconitate hydratase: acnA (L3V59_34605); aconitate hydratase 2 / 2-methylisocitrate dehydratase: acnB (L3V59_23415). Then: Isocitrate <=> cis-Aconitate + H2O (R01900, EC 4.2.1.3). Catalysed by aconitate hydratase: acnA; aconitate hydratase 2 / 2-methylisocitrate dehydratase: acnB. Alternatively: Citrate <=> Isocitrate (R01324, EC 4.2.1.3). Catalysed by aconitate hydratase: acnA; aconitate hydratase 2 / 2-methylisocitrate dehydratase: acnB.
3. Isocitrate <=> 2-Oxoglutarate. Isocitrate + NADP+ <=> Oxalosuccinate + NADPH + H+ (R01899, EC 1.1.1.42). Catalysed by isocitrate dehydrogenase: L3V59_14570, icd (L3V59_14575). Then: Oxalosuccinate <=> 2-Oxoglutarate + CO2 (R00268, EC 1.1.1.42). Catalysed by isocitrate dehydrogenase: L3V59_14570, icd. Alternatively: Isocitrate + NADP+ <=> 2-Oxoglutarate + CO2 + NADPH + H+ (R00267, EC 1.1.1.42). Catalysed by isocitrate dehydrogenase: L3V59_14570, icd.
4. 2-Oxoglutarate + Enzyme N6-(lipoyl)lysine => [Dihydrolipoyllysine-residue succinyltransferase] S-succinyldihydrolipoyllysine. 2-Oxoglutarate + Thiamin diphosphate <=> 3-Carboxy-1-hydroxypropyl-ThPP + CO2 (R00621, EC 1.2.4.2). Catalysed by 2-oxoglutarate dehydrogenase E1 component: L3V59_08195. Then: 3-Carboxy-1-hydroxypropyl-ThPP + Enzyme N6-(lipoyl)lysine <=> [Dihydrolipoyllysine-residue succinyltransferase] S-succinyldihydrolipoyllysine + Thiamin diphosphate (R03316, EC 1.2.4.2). Catalysed by 2-oxoglutarate dehydrogenase E1 component: L3V59_08195. Alternatively: 2-Oxoglutarate + Enzyme N6-(lipoyl)lysine <=> [Dihydrolipoyllysine-residue succinyltransferase] S-succinyldihydrolipoyllysine + CO2 (R01700, EC 1.2.4.2). Catalysed by 2-oxoglutarate dehydrogenase E1 component: L3V59_08195.
5. [Dihydrolipoyllysine-residue succinyltransferase] S-succinyldihydrolipoyllysine => Succinyl-CoA + Enzyme N6-(dihydrolipoyl)lysine. Succinyl-CoA + Enzyme N6-(dihydrolipoyl)lysine <=> CoA + [Dihydrolipoyllysine-residue succinyltransferase] S-succinyldihydrolipoyllysine (R02570, EC 2.3.1.61). Catalysed by 2-oxoglutarate dehydrogenase E2 component (dihydrolipoamide succinyltransferase): odhB (L3V59_08200).
6. Enzyme N6-(dihydrolipoyl)lysine <=> Enzyme N6-(lipoyl)lysine. Enzyme N6-(dihydrolipoyl)lysine + NAD+ <=> Enzyme N6-(lipoyl)lysine + NADH + H+ (R07618, EC 1.8.1.4). Catalysed by dihydrolipoyl dehydrogenase: lpdA (L3V59_06680), lpdA (L3V59_08205), lpdA (L3V59_12220).
7. Succinyl-CoA <=> Succinate. ATP + Succinate + CoA <=> ADP + Orthophosphate + Succinyl-CoA (R00405, EC 6.2.1.5). Catalysed by succinyl-CoA synthetase alpha subunit: sucD (L3V59_15175); succinyl-CoA synthetase beta subunit: sucC (L3V59_15180). Alternatively: Succinyl-CoA + Acetate <=> Acetyl-CoA + Succinate (R10343, EC 2.8.3.18). Catalysed by succinyl-CoA:acetate CoA-transferase: L3V59_19260.
8. Succinate <=> Fumarate. Quinone + Succinate <=> Hydroquinone + Fumarate (R02164, EC 1.3.5.1). Catalysed by succinate dehydrogenase flavoprotein subunit: sdhA (L3V59_34645); succinate dehydrogenase iron-sulfur subunit: L3V59_34650, L3V59_43945; succinate dehydrogenase cytochrome b subunit: sdhC (L3V59_34635); succinate dehydrogenase membrane anchor subunit: sdhD (L3V59_34640).
9. Fumarate <=> (S)-Malate. (S)-Malate <=> Fumarate + H2O (R01082, EC 4.2.1.2). Catalysed by fumarate hydratase, class I: L3V59_12620; fumarate hydratase, class II: fumC (L3V59_05420).
10. (S)-Malate <=> Oxaloacetate. (S)-Malate + NAD+ <=> Oxaloacetate + NADH + H+ (R00342, EC 1.1.1.37). Catalysed by malate dehydrogenase: L3V59_34625. Alternatively: (S)-Malate + Quinone <=> Oxaloacetate + Hydroquinone (R00361, EC 1.1.5.4). Catalysed by malate dehydrogenase (quinone): mqo (L3V59_30450).

## Reaction sequence 5 (genes listed for only part of it)
1. GTP <=> Formamidopyrimidine nucleoside triphosphate. GTP + H2O <=> Formamidopyrimidine nucleoside triphosphate (R00428, EC 3.5.4.16). Catalysed by GTP cyclohydrolase IA: folE (L3V59_29605); GTP cyclohydrolase IB: folE2 (L3V59_27615), folE2 (L3V59_34365).
2. Formamidopyrimidine nucleoside triphosphate <=> 2,5-Diaminopyrimidine nucleoside triphosphate. Formamidopyrimidine nucleoside triphosphate + H2O <=> 2,5-Diaminopyrimidine nucleoside triphosphate + Formate (R05046, EC 3.5.4.16). Catalysed by GTP cyclohydrolase IA: folE; GTP cyclohydrolase IB: folE2.
3. 2,5-Diaminopyrimidine nucleoside triphosphate <=> 2,5-Diamino-6-(5'-triphosphoryl-3',4'-trihydroxy-2'-oxopentyl)-amino-4-oxopyrimidine (R05048, EC 3.5.4.16). Catalysed by GTP cyclohydrolase IA: folE; GTP cyclohydrolase IB: folE2.
4. 2,5-Diamino-6-(5'-triphosphoryl-3',4'-trihydroxy-2'-oxopentyl)-amino-4-oxopyrimidine <=> 7,8-Dihydroneopterin 3'-triphosphate. 7,8-Dihydroneopterin 3'-triphosphate + H2O <=> 2,5-Diamino-6-(5'-triphosphoryl-3',4'-trihydroxy-2'-oxopentyl)-amino-4-oxopyrimidine (R04639, EC 3.5.4.16). Catalysed by GTP cyclohydrolase IA: folE; GTP cyclohydrolase IB: folE2.
5. 7,8-Dihydroneopterin 3'-triphosphate <=> Dihydroneopterin phosphate. 7,8-Dihydroneopterin 3'-triphosphate + H2O <=> Dihydroneopterin phosphate + Diphosphate (R04638, EC 3.6.1.67). Catalysed by dihydroneopterin triphosphate diphosphatase: nudB (L3V59_15635).
6. Dihydroneopterin phosphate <=> 7,8-Dihydroneopterin. Reaction R04621. No gene is listed for this step.
- Alternative to steps 5-6: 7,8-Dihydroneopterin 3'-triphosphate <=> 7,8-Dihydroneopterin. 7,8-Dihydroneopterin 3'-triphosphate + 3 H2O <=> 7,8-Dihydroneopterin + 3 Orthophosphate (R04620, EC 3.1.3.1). Catalysed by alkaline phosphatase: L3V59_30875, L3V59_30880.
7. 7,8-Dihydroneopterin <=> 6-(Hydroxymethyl)-7,8-dihydropterin. 7,8-Dihydroneopterin <=> Glycolaldehyde + 6-(Hydroxymethyl)-7,8-dihydropterin (R03504, EC 4.1.2.25). Catalysed by 7,8-dihydroneopterin aldolase/epimerase/oxygenase: L3V59_17035, L3V59_26655.
8. 6-(Hydroxymethyl)-7,8-dihydropterin <=> 6-Hydroxymethyl-7,8-dihydropterin diphosphate. ATP + 6-(Hydroxymethyl)-7,8-dihydropterin <=> AMP + 6-Hydroxymethyl-7,8-dihydropterin diphosphate (R03503, EC 2.7.6.3). Catalysed by 2-amino-4-hydroxy-6-hydroxymethyldihydropteridine diphosphokinase: folK (L3V59_03645).
9. From the product of step 7: 6-(Hydroxymethyl)-7,8-dihydropterin <=> Dihydropteroate. 6-(Hydroxymethyl)-7,8-dihydropterin + 4-Aminobenzoate <=> Dihydropteroate + H2O (R03066, EC 2.5.1.15). Catalysed by dihydropteroate synthase: folP (L3V59_06960).
10. From the product of step 8: 6-Hydroxymethyl-7,8-dihydropterin diphosphate <=> Dihydropteroate. 6-Hydroxymethyl-7,8-dihydropterin diphosphate + 4-Aminobenzoate <=> Diphosphate + Dihydropteroate (R03067, EC 2.5.1.15). Catalysed by dihydropteroate synthase: folP.
11. Dihydropteroate <=> Dihydrofolate. ATP + Dihydropteroate + L-Glutamate <=> ADP + Orthophosphate + Dihydrofolate (R02237, EC 6.3.2.12, 6.3.2.17). Catalysed by dihydrofolate synthase / folylpolyglutamate synthase: folC (L3V59_34795).
12. Dihydrofolate <=> Tetrahydrofolate. Tetrahydrofolate + NAD+ <=> Dihydrofolate + NADH + H+ (R00936, EC 1.5.1.3). Catalysed by dihydrofolate reductase: L3V59_05380. Alternatively: Tetrahydrofolate + NADP+ <=> Dihydrofolate + NADPH + H+ (R00939, EC 1.5.1.3). Catalysed by dihydrofolate reductase: L3V59_05380.

## Reaction sequence 6
1. beta-D-Glucose 6-phosphate <=> D-Glucono-1,5-lactone 6-phosphate. beta-D-Glucose 6-phosphate + NADP+ <=> D-Glucono-1,5-lactone 6-phosphate + NADPH + H+ (R02736, EC 1.1.1.363, 1.1.1.49). Catalysed by glucose-6-phosphate 1-dehydrogenase: zwf (L3V59_04725), zwf (L3V59_27975). Alternatively: beta-D-Glucose 6-phosphate + NAD+ <=> D-Glucono-1,5-lactone 6-phosphate + NADH + H+ (R10907, EC 1.1.1.363). Catalysed by glucose-6-phosphate 1-dehydrogenase: zwf.
2. D-Glucono-1,5-lactone 6-phosphate <=> 6-Phospho-D-gluconate. D-Glucono-1,5-lactone 6-phosphate + H2O <=> 6-Phospho-D-gluconate (R02035, EC 3.1.1.31). Catalysed by 6-phosphogluconolactonase: pgl (L3V59_04720); 6-phosphogluconolactonase: L3V59_12520, L3V59_13595, L3V59_39525.

This pathway is Metabolic pathways - Burkholderia aenigmatica.
KEGG pathway baen01100
Class: Pathway map
